Methane metabolism in Desulfolucanica intricata
Subsystem of 1285191.0 (lanl/friendlyNets), a genome-scale metabolic model of Desulfolucanica intricata. It holds 5 reactions and 6 genes.
The model file names no subsystems; reactions are grouped by the subsystem or pathway that their identifiers have in BiGG, VMH, KEGG or MetaCyc, so a group may be only a fragment of its pathway.

1. Coenzyme B:coenzyme M:methanophenazine oxidoreductase, EC 1.8.98.1
   CoM-S-S-CoB + Dihydromethanophenazine + H+ => CoM + HTP + Methanophenazine  (cytosol)
   Genes: WP_066639938.1

2. (2R)-O-phospho-3-sulfolactate sulfo-lyase, EC 4.4.1.19
   Phosphoenolpyruvate + Sulfite => (2R)-Phosphosulfolactate  (cytosol)
   Genes: WP_066638842.1

3. ATP:D-fructose-6-phosphate 1-phosphotransferase, EC 2.7.1.11
   D-fructose-6-phosphate + ATP => D-fructose-1,6-bisphosphate + ADP + H+  (cytosol)
   Genes: WP_066637040.1 or WP_066635644.1

4. D-Fructose-1,6-bisphosphate 1-phosphohydrolase, EC 3.1.3.11
   H2O + D-fructose-1,6-bisphosphate => Phosphate + D-fructose-6-phosphate  (cytosol)
   Genes: WP_066639749.1

5. D-fructose-1,6-bisphosphate D-glyceraldehyde-3-phosphate-lyase (glycerone-phosphate-forming), EC 4.1.2.13
   D-fructose-1,6-bisphosphate <=> Glycerone-phosphate + Glyceraldehyde3-phosphate  (cytosol)
   Genes: WP_066634072.1

Genes: WP_066637040.1, WP_066635644.1, WP_066639749.1, WP_066634072.1, WP_066639938.1, WP_066638842.1